One subsystem of AGORA2 Helicobacter pylori HP260AFii, a genome-scale metabolic model of Helicobacter pylori HP260AFii, version 2.01: 7 reactions and 10 genes.
Reactions are grouped by the subsystem they have in other AGORA2 strains.

reaction | equation | compartment | EC | gene rule | PMID
hydroxyethylthiazole kinase | 4-Methyl-5-(2-hydroxyethyl)-thiazole + ATP -> 4-Methyl-5-(2-phosphoethyl)-thiazole + ADP + H+ | cytoplasm | 2.7.1.50 | HMPREF1449_RS06170 or WP_001985921.1 | -
thiamine-phosphate diphosphorylase | 2-Methyl-4-amino-5-hydroxymethylpyrimidine diphosphate + 4-Methyl-5-(2-phosphoethyl)-thiazole + H+ -> Diphosphate + Thiamin monophosphate | cytoplasm | 2.5.1.3 | HMPREF1449_RS06180 | -
Thiamine-phosphate diphosphorylase | 2-Methyl-4-amino-5-hydroxymethylpyrimidine diphosphate + 4-Methyl-5-[2-(phosphonooxy)ethyl]-1,3-thiazole-2-carboxylate + 2 H+ <-> CO2 + Diphosphate + Thiamin monophosphate | cytoplasm | - | 1159077.3.153_5.peg | -
hydroxymethylpyrimidine kinase (ATP) | 4-Amino-5-hydroxymethyl-2-methylpyrimidine + ATP -> 4-Amino-2-methyl-5-phosphomethylpyrimidine + ADP + H+ | cytoplasm | 2.7.1.49 | HMPREF1449_RS06175 | -
phosphomethylpyrimidine kinase | 4-Amino-2-methyl-5-phosphomethylpyrimidine + ATP -> 2-Methyl-4-amino-5-hydroxymethylpyrimidine diphosphate + ADP | cytoplasm | 2.7.4.7 | 1159077.3.152_18.peg | -
thiazole phosphate synthesis | ATP + L-cysteine + 1-deoxy-D-xylulose 5-phosphate + L-tyrosine -> 4-Hydroxy-benzyl alcohol + 4-Methyl-5-(2-phosphoethyl)-thiazole + L-alanine + AMP + CO2 + H2O + H+ + Diphosphate | cytoplasm | - | unknown genes and HMPREF1449_RS06330 and (HMPREF1449_RS05490 or HMPREF1449_RS09405) | -
Thiamin Pyrophosphokinase (Ec 2.7.6.2) | ATP + Thiamin -> AMP + H+ + Thiamine diphosphate | cytoplasm | 2.7.6.2 | HMPREF1449_RS08270 | -

Genes: HMPREF1449_RS06170, WP_001985921.1, HMPREF1449_RS06175, 1159077.3.152_18.peg, HMPREF1449_RS06330, HMPREF1449_RS05490, HMPREF1449_RS09405, HMPREF1449_RS08270, HMPREF1449_RS06180, 1159077.3.153_5.peg

Subsystem: Thiamine metabolism